Path2Models BMID000000140579: Glutathione metabolism
Organism: Acidiphilium multivorum (strain DSM 11245 / JCM 8867 / AIU301)
18 reactions and 32 genes.
The model assigns no subsystems; reactions are grouped by the KEGG pathway of their KEGG reaction, so a group may be only a fragment of its pathway. Arrows are two-way because the pipeline did not curate directions.

- H(+) + 6-O-phosphono-D-glucono-1,5-lactone + NADPH <=> NADP(+) + beta-D-glucose 6-phosphate(2-) in the intracellular. D-glucose-6-phosphate:NADP+ 1-oxidoreductase (EC 1.1.1.49), encoded by ACMV_05580 or ACMV_13150 or MetaCyc_GI8V_567_MONOMER or MetaCyc_GI8V_1335_MONOMER. KEGG R00835, R02736.
- CO(2) + D-ribulose 5-phosphate(2-) + NADPH <=> 6-phosphonatooxy-D-gluconate + NADP(+) in the intracellular. 6-phospho-D-gluconate:NADP+ 2-oxidoreductase (decarboxylating) (EC 1.1.1.-, 1.1.1.44), encoded by ACMV_13160 or MetaCyc_GI8V_1336_MONOMER. KEGG R01528.
- CO(2) + 2-oxoglutarate + NADPH <=> NADP(+) + isocitrate(3-) in the intracellular. Isocitrate:NADP+ oxidoreductase (decarboxylating) (EC 1.1.1.42), encoded by ACMV_06390 or ACMV_22740. KEGG R00267.
- H(+) + glutathione disulfide(2-) + NADPH <=> NADP(+) + 2 glutathione in the intracellular. glutathione:NADP+ oxidoreductase (EC 1.6.4.2, 1.8.1.7), encoded by ACMV_22250 or MetaCyc_GI8V_2261_MONOMER. KEGG R00115.
- H(+) + glutathione + ADP + phosphate <=> glycine + ATP + L-gamma-glutamyl-L-cysteinate(1-) in the intracellular. gamma-L-glutamyl-L-cysteine:glycine ligase (ADP-forming) (EC 6.3.2.3), encoded by ACMV_22700 or MetaCyc_GI8V_2309_MONOMER. KEGG R00497.
- H(+) + L-gamma-glutamyl-L-cysteinate(1-) + ADP + phosphate <=> ATP + L-cysteine zwitterion + L-glutamate in the intracellular. L-glutamate:L-cysteine gamma-ligase (ADP-forming) (EC 6.3.2.2), encoded by ACMV_21160 or MetaCyc_GI8V_2152_MONOMER. KEGG R00894.
- H2O + L-cysteinylglycine <=> glycine + L-cysteine zwitterion in the intracellular. L-cysteinylglycine dipeptidase (EC 3.4.11.1, 3.4.11.2, 3.4.11.23, 3.4.13.-, 3.4.13.18, 3.4.13.3), encoded by ACMV_23500 or ACMV_05140 or ACMV_06990 or MetaCyc_GI8V_2389_MONOMER. KEGG R00899.
- H2O + R-S-Cysteinylglycine <=> S-alkyl-L-cysteine + glycine in the intracellular. R04951 (EC 3.4.11.1, 3.4.11.2, 3.4.11.23, 3.4.13.-), encoded by ACMV_23500 or ACMV_05140 or ACMV_06990. KEGG R04951.
- H2O + R-S-Glutathione <=> H(+) + R-S-Cysteinylglycine + L-glutamate in the intracellular. (5-Glutamyl)-peptide:amino-acid 5-glutamyltransferase (EC 2.3.2.2), encoded by ACMV_16720 or ACMV_30790. KEGG R03916.
- H2O + glutathione <=> L-cysteinylglycine + L-glutamate in the intracellular. glutathione gamma-glutamylaminopeptidase (EC 2.3.2.2, 3.4.11.4, 3.4.19.13), encoded by ACMV_16720 or ACMV_30790. KEGG R00494.
- H(+) + an L-amino acid + glutathione <=> 5-L-glutamyl amino acid + L-cysteinylglycine in the intracellular. glutathione:L-amino-acid 5-glutamyltransferase (EC 2.3.2.2), encoded by ACMV_16720 or ACMV_30790 or MetaCyc_GI8V_1697_MONOMER or MetaCyc_GI8V_3131_MONOMER. KEGG R01262.
- H(+) + an L-amino acid + 5-oxo-L-prolinate <=> 5-L-glutamyl amino acid in the intracellular. (5-L-Glutamyl)-L-amino-acid 5-glutamyltransferase (cyclizing) (EC 2.3.2.4), no gene assigned. KEGG R03749.
- 2 H2O + ATP + 5-oxo-L-prolinate <=> H(+) + ADP + L-glutamate + phosphate in the intracellular. 5-oxo-L-proline amidohydrolase (ATP-hydrolysing) (EC 3.5.2.9), encoded by ACMV_19720 or MetaCyc_GI8V_2002_MONOMER. KEGG R00251.
- hexyl group + R-S-Glutathione <=> glutathione + RX in the intracellular. RX:glutathione R-transferase (EC 2.5.1.18), encoded by ACMV_02660 or ACMV_02880 or ACMV_11000 or ACMV_22210. KEGG R03522.
- H(+) + L-ornithinium(1+) <=> putrescine + CO(2) in the intracellular. L-ornithine carboxy-lyase (putrescine-forming) (EC 4.1.1.17), encoded by ACMV_24280 or MetaCyc_GI8V_2468_MONOMER. KEGG R00670.
- H(+) + spermidine(3+) + 5'-S-methyl-5'-thioadenosine <=> putrescine + S-adenosylmethioninaminium in the intracellular. S-adenosylmethioninamine:putrescine 3-aminopropyltransferase (EC 2.5.1.16), encoded by ACMV_24380 or MetaCyc_GI8V_2478_MONOMER. KEGG R01920.
- H(+) + 5'-S-methyl-5'-thioadenosine + spermine(4+) <=> spermidine(3+) + S-adenosylmethioninaminium in the intracellular. S-adenosylmethioninamine:spermidine 3-aminopropyltransferase (EC 2.5.1.16, 2.5.1.22), encoded by ACMV_24380 or MetaCyc_GI8V_2478_MONOMER. KEGG R02869.
- H(+) + 5'-S-methyl-5'-thioadenosine + aminopropylcadaverine <=> S-adenosylmethioninaminium + cadaverine in the intracellular. S-adenosylmethioninamine:cadaverine 3-aminopropyltransferase (EC 2.5.1.16), encoded by ACMV_24380. KEGG R08359.